A KEGG organism pathway
Organism: Neisseria sp. KEM232 (Prokaryotes > Bacteria > Betaproteobacteria > Neisseria) (part 1 of 6)
The steps and any description are KEGG's general ones. This genome's genes are matched to them by orthology.

## Reaction sequence 1
Step 1: Acetyl-[acyl-carrier protein] + Malonyl-[acyl-carrier protein] <=> Acetoacetyl-[acp]. Acetyl-[acyl-carrier protein] + Malonyl-[acyl-carrier protein] <=> Acetoacetyl-[acp] + CO2 + Acyl-carrier protein (R04355, EC 2.3.1.179, 2.3.1.41). Catalysed by 3-oxoacyl-[acyl-carrier-protein] synthase I: CGZ77_02345, CGZ77_02365, CGZ77_07595; 3-oxoacyl-[acyl-carrier-protein] synthase II: CGZ77_02405, fabF (CGZ77_05375).
Step 2: Acetoacetyl-[acp] <=> (3R)-3-Hydroxybutanoyl-[acyl-carrier protein]. (3R)-3-Hydroxybutanoyl-[acyl-carrier protein] + NADP+ <=> Acetoacetyl-[acp] + NADPH + H+ (R04533, EC 1.1.1.100). Catalysed by 3-oxoacyl-[acyl-carrier protein] reductase: CGZ77_02400.
Step 3: (3R)-3-Hydroxybutanoyl-[acyl-carrier protein] <=> But-2-enoyl-[acyl-carrier protein]. (3R)-3-Hydroxybutanoyl-[acyl-carrier protein] <=> But-2-enoyl-[acyl-carrier protein] + H2O (R04428, EC 4.2.1.59). Catalysed by 3-hydroxyacyl-[acyl-carrier protein] dehydratase / trans-2-decenoyl-[acyl-carrier protein] isomerase: fabA (CGZ77_07600); 3-hydroxyacyl-[acyl-carrier-protein] dehydratase: fabZ (CGZ77_06655).
Step 4: But-2-enoyl-[acyl-carrier protein] <=> Butyryl-[acp]. Butyryl-[acp] + NAD+ <=> But-2-enoyl-[acyl-carrier protein] + NADH + H+ (R04429, EC 1.3.1.9). Catalysed by enoyl-[acyl-carrier protein] reductase I: CGZ77_01525. Alternatively: Butyryl-[acp] + NADP+ <=> But-2-enoyl-[acyl-carrier protein] + NADPH + H+ (R04430, EC 1.3.1.10). Catalysed by enoyl-[acyl-carrier protein] reductase I: CGZ77_01525.
Step 5: Butyryl-[acp] + Malonyl-[acyl-carrier protein] <=> 3-Oxohexanoyl-[acp]. Butyryl-[acp] + Malonyl-[acyl-carrier protein] <=> 3-Oxohexanoyl-[acp] + CO2 + Acyl-carrier protein (R04952, EC 2.3.1.179, 2.3.1.41). Catalysed by 3-oxoacyl-[acyl-carrier-protein] synthase I: CGZ77_02345, CGZ77_02365, CGZ77_07595; 3-oxoacyl-[acyl-carrier-protein] synthase II: CGZ77_02405, fabF.
Step 6: 3-Oxohexanoyl-[acp] <=> (3R)-3-Hydroxyhexanoyl-[acyl-carrier protein]. (3R)-3-Hydroxyhexanoyl-[acyl-carrier protein] + NADP+ <=> 3-Oxohexanoyl-[acp] + NADPH + H+ (R04953, EC 1.1.1.100). Catalysed by 3-oxoacyl-[acyl-carrier protein] reductase: CGZ77_02400.
Step 7: (3R)-3-Hydroxyhexanoyl-[acyl-carrier protein] <=> trans-Hex-2-enoyl-[acp]. (3R)-3-Hydroxyhexanoyl-[acyl-carrier protein] <=> trans-Hex-2-enoyl-[acp] + H2O (R04954, EC 4.2.1.59). Catalysed by 3-hydroxyacyl-[acyl-carrier protein] dehydratase / trans-2-decenoyl-[acyl-carrier protein] isomerase: fabA; 3-hydroxyacyl-[acyl-carrier-protein] dehydratase: fabZ.
Step 8: trans-Hex-2-enoyl-[acp] <=> Hexanoyl-[acp]. Hexanoyl-[acp] + NAD+ <=> trans-Hex-2-enoyl-[acp] + NADH + H+ (R04955, EC 1.3.1.9). Catalysed by enoyl-[acyl-carrier protein] reductase I: CGZ77_01525. Alternatively: Hexanoyl-[acp] + NADP+ <=> trans-Hex-2-enoyl-[acp] + NADPH + H+ (R04956, EC 1.3.1.10). Catalysed by enoyl-[acyl-carrier protein] reductase I: CGZ77_01525.
Step 9: Hexanoyl-[acp] + Malonyl-[acyl-carrier protein] <=> 3-Oxooctanoyl-[acp]. Hexanoyl-[acp] + Malonyl-[acyl-carrier protein] <=> 3-Oxooctanoyl-[acp] + CO2 + Acyl-carrier protein (R04957, EC 2.3.1.179, 2.3.1.41). Catalysed by 3-oxoacyl-[acyl-carrier-protein] synthase I: CGZ77_02345, CGZ77_02365, CGZ77_07595; 3-oxoacyl-[acyl-carrier-protein] synthase II: CGZ77_02405, fabF.
Step 10: 3-Oxooctanoyl-[acp] <=> (3R)-3-Hydroxyoctanoyl-[acyl-carrier protein]. (3R)-3-Hydroxyoctanoyl-[acyl-carrier protein] + NADP+ <=> 3-Oxooctanoyl-[acp] + NADPH + H+ (R04536, EC 1.1.1.100). Catalysed by 3-oxoacyl-[acyl-carrier protein] reductase: CGZ77_02400.
Step 11: (3R)-3-Hydroxyoctanoyl-[acyl-carrier protein] <=> trans-Oct-2-enoyl-[acp]. (3R)-3-Hydroxyoctanoyl-[acyl-carrier protein] <=> trans-Oct-2-enoyl-[acp] + H2O (R04537, EC 4.2.1.59). Catalysed by 3-hydroxyacyl-[acyl-carrier protein] dehydratase / trans-2-decenoyl-[acyl-carrier protein] isomerase: fabA; 3-hydroxyacyl-[acyl-carrier-protein] dehydratase: fabZ.
Step 12: trans-Oct-2-enoyl-[acp] <=> Octanoyl-[acp]. Octanoyl-[acp] + NAD+ <=> trans-Oct-2-enoyl-[acp] + NADH + H+ (R04958, EC 1.3.1.9). Catalysed by enoyl-[acyl-carrier protein] reductase I: CGZ77_01525. Alternatively: Octanoyl-[acp] + NADP+ <=> trans-Oct-2-enoyl-[acp] + NADPH + H+ (R04959, EC 1.3.1.10). Catalysed by enoyl-[acyl-carrier protein] reductase I: CGZ77_01525.
Step 13: Octanoyl-[acp] + Malonyl-[acyl-carrier protein] <=> 3-Oxodecanoyl-[acp]. Octanoyl-[acp] + Malonyl-[acyl-carrier protein] <=> 3-Oxodecanoyl-[acp] + CO2 + Acyl-carrier protein (R04960, EC 2.3.1.179, 2.3.1.41). Catalysed by 3-oxoacyl-[acyl-carrier-protein] synthase I: CGZ77_02345, CGZ77_02365, CGZ77_07595; 3-oxoacyl-[acyl-carrier-protein] synthase II: CGZ77_02405, fabF.
Step 14: 3-Oxodecanoyl-[acp] <=> (3R)-3-Hydroxydecanoyl-[acyl-carrier protein]. (3R)-3-Hydroxydecanoyl-[acyl-carrier protein] + NADP+ <=> 3-Oxodecanoyl-[acp] + NADPH (R04534, EC 1.1.1.100). Catalysed by 3-oxoacyl-[acyl-carrier protein] reductase: CGZ77_02400.
Step 15: (3R)-3-Hydroxydecanoyl-[acyl-carrier protein] <=> trans-Dec-2-enoyl-[acp]. (3R)-3-Hydroxydecanoyl-[acyl-carrier protein] <=> trans-Dec-2-enoyl-[acp] + H2O (R04535, EC 4.2.1.59). Catalysed by 3-hydroxyacyl-[acyl-carrier protein] dehydratase / trans-2-decenoyl-[acyl-carrier protein] isomerase: fabA; 3-hydroxyacyl-[acyl-carrier-protein] dehydratase: fabZ.
Step 16: trans-Dec-2-enoyl-[acp] <=> Decanoyl-[acp]. Decanoyl-[acp] + NAD+ <=> trans-Dec-2-enoyl-[acp] + NADH + H+ (R04961, EC 1.3.1.9). Catalysed by enoyl-[acyl-carrier protein] reductase I: CGZ77_01525. Alternatively: Decanoyl-[acp] + NADP+ <=> trans-Dec-2-enoyl-[acp] + NADPH + H+ (R04962, EC 1.3.1.10). Catalysed by enoyl-[acyl-carrier protein] reductase I: CGZ77_01525.
Step 17: Decanoyl-[acp] + Malonyl-[acyl-carrier protein] <=> 3-Oxododecanoyl-[acp]. Decanoyl-[acp] + Malonyl-[acyl-carrier protein] <=> 3-Oxododecanoyl-[acp] + CO2 + Acyl-carrier protein (R04963, EC 2.3.1.179, 2.3.1.41). Catalysed by 3-oxoacyl-[acyl-carrier-protein] synthase I: CGZ77_02345, CGZ77_02365, CGZ77_07595; 3-oxoacyl-[acyl-carrier-protein] synthase II: CGZ77_02405, fabF.
Step 18: 3-Oxododecanoyl-[acp] <=> (3R)-3-Hydroxydodecanoyl-[acyl-carrier protein]. (3R)-3-Hydroxydodecanoyl-[acyl-carrier protein] + NADP+ <=> 3-Oxododecanoyl-[acp] + NADPH + H+ (R04964, EC 1.1.1.100). Catalysed by 3-oxoacyl-[acyl-carrier protein] reductase: CGZ77_02400.
Step 19: (3R)-3-Hydroxydodecanoyl-[acyl-carrier protein] <=> trans-Dodec-2-enoyl-[acp]. (3R)-3-Hydroxydodecanoyl-[acyl-carrier protein] <=> trans-Dodec-2-enoyl-[acp] + H2O (R04965, EC 4.2.1.59). Catalysed by 3-hydroxyacyl-[acyl-carrier protein] dehydratase / trans-2-decenoyl-[acyl-carrier protein] isomerase: fabA; 3-hydroxyacyl-[acyl-carrier-protein] dehydratase: fabZ.
Step 20: trans-Dodec-2-enoyl-[acp] <=> Dodecanoyl-[acyl-carrier protein]. Dodecanoyl-[acyl-carrier protein] + NAD+ <=> trans-Dodec-2-enoyl-[acp] + NADH + H+ (R04724, EC 1.3.1.9). Catalysed by enoyl-[acyl-carrier protein] reductase I: CGZ77_01525. Alternatively: Dodecanoyl-[acyl-carrier protein] + NADP+ <=> trans-Dodec-2-enoyl-[acp] + NADPH + H+ (R04725, EC 1.3.1.10). Catalysed by enoyl-[acyl-carrier protein] reductase I: CGZ77_01525.
Step 21: Dodecanoyl-[acyl-carrier protein] + Malonyl-[acyl-carrier protein] <=> 3-Oxotetradecanoyl-[acp]. Dodecanoyl-[acyl-carrier protein] + Malonyl-[acyl-carrier protein] <=> 3-Oxotetradecanoyl-[acp] + CO2 + Acyl-carrier protein (R04726, EC 2.3.1.179, 2.3.1.41). Catalysed by 3-oxoacyl-[acyl-carrier-protein] synthase I: CGZ77_02345, CGZ77_02365, CGZ77_07595; 3-oxoacyl-[acyl-carrier-protein] synthase II: CGZ77_02405, fabF.
Step 22: 3-Oxotetradecanoyl-[acp] <=> (3R)-3-Hydroxytetradecanoyl-[acyl-carrier protein]. (3R)-3-Hydroxytetradecanoyl-[acyl-carrier protein] + NADP+ <=> 3-Oxotetradecanoyl-[acp] + NADPH + H+ (R04566, EC 1.1.1.100). Catalysed by 3-oxoacyl-[acyl-carrier protein] reductase: CGZ77_02400.
Step 23: (3R)-3-Hydroxytetradecanoyl-[acyl-carrier protein] <=> trans-Tetradec-2-enoyl-[acp]. (3R)-3-Hydroxytetradecanoyl-[acyl-carrier protein] <=> trans-Tetradec-2-enoyl-[acp] + H2O (R04568, EC 4.2.1.59). Catalysed by 3-hydroxyacyl-[acyl-carrier protein] dehydratase / trans-2-decenoyl-[acyl-carrier protein] isomerase: fabA; 3-hydroxyacyl-[acyl-carrier-protein] dehydratase: fabZ.
Step 24: trans-Tetradec-2-enoyl-[acp] <=> Tetradecanoyl-[acp]. Tetradecanoyl-[acp] + NAD+ <=> trans-Tetradec-2-enoyl-[acp] + NADH + H+ (R04966, EC 1.3.1.9). Catalysed by enoyl-[acyl-carrier protein] reductase I: CGZ77_01525. Alternatively: Tetradecanoyl-[acp] + NADP+ <=> trans-Tetradec-2-enoyl-[acp] + NADPH + H+ (R04967, EC 1.3.1.10). Catalysed by enoyl-[acyl-carrier protein] reductase I: CGZ77_01525.
Step 25: Tetradecanoyl-[acp] + Malonyl-[acyl-carrier protein] <=> 3-Oxohexadecanoyl-[acp]. Tetradecanoyl-[acp] + Malonyl-[acyl-carrier protein] <=> 3-Oxohexadecanoyl-[acp] + CO2 + Acyl-carrier protein (R04968, EC 2.3.1.179, 2.3.1.41). Catalysed by 3-oxoacyl-[acyl-carrier-protein] synthase I: CGZ77_02345, CGZ77_02365, CGZ77_07595; 3-oxoacyl-[acyl-carrier-protein] synthase II: CGZ77_02405, fabF.
Step 26: 3-Oxohexadecanoyl-[acp] <=> (3R)-3-Hydroxypalmitoyl-[acyl-carrier protein]. (3R)-3-Hydroxypalmitoyl-[acyl-carrier protein] + NADP+ <=> 3-Oxohexadecanoyl-[acp] + NADPH + H+ (R04543, EC 1.1.1.100). Catalysed by 3-oxoacyl-[acyl-carrier protein] reductase: CGZ77_02400.
Step 27: (3R)-3-Hydroxypalmitoyl-[acyl-carrier protein] <=> trans-Hexadec-2-enoyl-[acp]. (3R)-3-Hydroxypalmitoyl-[acyl-carrier protein] <=> trans-Hexadec-2-enoyl-[acp] + H2O (R04544, EC 4.2.1.59). Catalysed by 3-hydroxyacyl-[acyl-carrier protein] dehydratase / trans-2-decenoyl-[acyl-carrier protein] isomerase: fabA; 3-hydroxyacyl-[acyl-carrier-protein] dehydratase: fabZ.
Step 28: trans-Hexadec-2-enoyl-[acp] <=> Hexadecanoyl-[acp]. Hexadecanoyl-[acp] + NAD+ <=> trans-Hexadec-2-enoyl-[acp] + NADH + H+ (R04969, EC 1.3.1.9). Catalysed by enoyl-[acyl-carrier protein] reductase I: CGZ77_01525. Alternatively: Hexadecanoyl-[acp] + NADP+ <=> trans-Hexadec-2-enoyl-[acp] + NADPH + H+ (R04970, EC 1.3.1.10). Catalysed by enoyl-[acyl-carrier protein] reductase I: CGZ77_01525.

## Reaction sequence 2 (genes listed for only part of it)
Step 1: GTP <=> Formamidopyrimidine nucleoside triphosphate. GTP + H2O <=> Formamidopyrimidine nucleoside triphosphate (R00428, EC 3.5.4.16). Catalysed by GTP cyclohydrolase IB: CGZ77_03210.
Step 2: Formamidopyrimidine nucleoside triphosphate <=> 2,5-Diaminopyrimidine nucleoside triphosphate. Formamidopyrimidine nucleoside triphosphate + H2O <=> 2,5-Diaminopyrimidine nucleoside triphosphate + Formate (R05046, EC 3.5.4.16). Catalysed by GTP cyclohydrolase IB: CGZ77_03210.
Step 3: 2,5-Diaminopyrimidine nucleoside triphosphate <=> 2,5-Diamino-6-(5'-triphosphoryl-3',4'-trihydroxy-2'-oxopentyl)-amino-4-oxopyrimidine (R05048, EC 3.5.4.16). Catalysed by GTP cyclohydrolase IB: CGZ77_03210.
Step 4: 2,5-Diamino-6-(5'-triphosphoryl-3',4'-trihydroxy-2'-oxopentyl)-amino-4-oxopyrimidine <=> 7,8-Dihydroneopterin 3'-triphosphate. 7,8-Dihydroneopterin 3'-triphosphate + H2O <=> 2,5-Diamino-6-(5'-triphosphoryl-3',4'-trihydroxy-2'-oxopentyl)-amino-4-oxopyrimidine (R04639, EC 3.5.4.16). Catalysed by GTP cyclohydrolase IB: CGZ77_03210.
Step 5: 7,8-Dihydroneopterin 3'-triphosphate <=> Dihydroneopterin phosphate. 7,8-Dihydroneopterin 3'-triphosphate + H2O <=> Dihydroneopterin phosphate + Diphosphate (R04638, EC 3.6.1.67). Catalysed by dihydroneopterin triphosphate diphosphatase: CGZ77_11055.
Step 6: Dihydroneopterin phosphate <=> 7,8-Dihydroneopterin. Reaction R04621. No gene is listed for this step.
Step 7: 7,8-Dihydroneopterin <=> 6-(Hydroxymethyl)-7,8-dihydropterin. 7,8-Dihydroneopterin <=> Glycolaldehyde + 6-(Hydroxymethyl)-7,8-dihydropterin (R03504, EC 4.1.2.25). Catalysed by 7,8-dihydroneopterin aldolase/epimerase/oxygenase: folB (CGZ77_10510).
Step 8: 6-(Hydroxymethyl)-7,8-dihydropterin <=> 6-Hydroxymethyl-7,8-dihydropterin diphosphate. ATP + 6-(Hydroxymethyl)-7,8-dihydropterin <=> AMP + 6-Hydroxymethyl-7,8-dihydropterin diphosphate (R03503, EC 2.7.6.3). Catalysed by 2-amino-4-hydroxy-6-hydroxymethyldihydropteridine diphosphokinase: folK (CGZ77_10130).
Step 9: From the product of step 7: 6-(Hydroxymethyl)-7,8-dihydropterin <=> Dihydropteroate. 6-(Hydroxymethyl)-7,8-dihydropterin + 4-Aminobenzoate <=> Dihydropteroate + H2O (R03066, EC 2.5.1.15). Catalysed by dihydropteroate synthase: folP (CGZ77_10680).
Step 10: From the product of step 8: 6-Hydroxymethyl-7,8-dihydropterin diphosphate <=> Dihydropteroate. 6-Hydroxymethyl-7,8-dihydropterin diphosphate + 4-Aminobenzoate <=> Diphosphate + Dihydropteroate (R03067, EC 2.5.1.15). Catalysed by dihydropteroate synthase: folP.
Step 11: Dihydropteroate <=> Dihydrofolate. ATP + Dihydropteroate + L-Glutamate <=> ADP + Orthophosphate + Dihydrofolate (R02237, EC 6.3.2.12, 6.3.2.17). Catalysed by dihydrofolate synthase / folylpolyglutamate synthase: CGZ77_07465.
Step 12: Dihydrofolate <=> Tetrahydrofolate. Tetrahydrofolate + NAD+ <=> Dihydrofolate + NADH + H+ (R00936, EC 1.5.1.3). Catalysed by dihydrofolate reductase: CGZ77_11555. Alternatively: Tetrahydrofolate + NADP+ <=> Dihydrofolate + NADPH + H+ (R00939, EC 1.5.1.3). Catalysed by dihydrofolate reductase: CGZ77_11555.

## Reaction sequence 3
Step 1: beta-D-Glucose 6-phosphate <=> D-Glucono-1,5-lactone 6-phosphate. beta-D-Glucose 6-phosphate + NADP+ <=> D-Glucono-1,5-lactone 6-phosphate + NADPH + H+ (R02736, EC 1.1.1.363, 1.1.1.49). Catalysed by glucose-6-phosphate 1-dehydrogenase: zwf (CGZ77_10480). Alternatively: beta-D-Glucose 6-phosphate + NAD+ <=> D-Glucono-1,5-lactone 6-phosphate + NADH + H+ (R10907, EC 1.1.1.363). Catalysed by glucose-6-phosphate 1-dehydrogenase: zwf.
Step 2: D-Glucono-1,5-lactone 6-phosphate <=> 6-Phospho-D-gluconate. D-Glucono-1,5-lactone 6-phosphate + H2O <=> 6-Phospho-D-gluconate (R02035, EC 3.1.1.31). Catalysed by 6-phosphogluconolactonase: pgl (CGZ77_08900).
Step 3: 6-Phospho-D-gluconate <=> D-Ribulose 5-phosphate. 6-Phospho-D-gluconate + NADP+ <=> D-Ribulose 5-phosphate + CO2 + NADPH + H+ (R01528, EC 1.1.1.44). Catalysed by 6-phosphogluconate dehydrogenase: CGZ77_11145. Alternatively: 6-Phospho-D-gluconate + NAD+ <=> D-Ribulose 5-phosphate + CO2 + NADH + H+ (R10221, EC 1.1.1.343). Catalysed by 6-phosphogluconate dehydrogenase: CGZ77_11145.
Step 4: D-Ribulose 5-phosphate <=> D-Xylulose 5-phosphate (R01529, EC 5.1.3.1). Catalysed by ribulose-phosphate 3-epimerase: CGZ77_07470.
Step 5: From the product of step 3: D-Ribulose 5-phosphate <=> D-Ribose 5-phosphate. D-Ribose 5-phosphate <=> D-Ribulose 5-phosphate (R01056, EC 5.3.1.6). Catalysed by ribose 5-phosphate isomerase A: CGZ77_05370.
Step 6: D-Ribose 5-phosphate + D-Xylulose 5-phosphate <=> Sedoheptulose 7-phosphate + D-Glyceraldehyde 3-phosphate. Sedoheptulose 7-phosphate + D-Glyceraldehyde 3-phosphate <=> D-Ribose 5-phosphate + D-Xylulose 5-phosphate (R01641, EC 2.2.1.1). Catalysed by transketolase: tkt (CGZ77_09125).
Step 7: Sedoheptulose 7-phosphate + D-Glyceraldehyde 3-phosphate <=> D-Erythrose 4-phosphate + D-Fructose 6-phosphate (R08575, EC 2.2.1.2). Catalysed by transaldolase: tal (CGZ77_07020).
Step 8: D-Erythrose 4-phosphate + D-Xylulose 5-phosphate <=> D-Fructose 6-phosphate + D-Glyceraldehyde 3-phosphate. D-Fructose 6-phosphate + D-Glyceraldehyde 3-phosphate <=> D-Erythrose 4-phosphate + D-Xylulose 5-phosphate (R01067, EC 2.2.1.1). Catalysed by transketolase: tkt.
Step 9: D-Fructose 6-phosphate <=> alpha-D-Glucose 6-phosphate. alpha-D-Glucose 6-phosphate <=> D-Fructose 6-phosphate (R13199, EC 5.3.1.9). Catalysed by glucose-6-phosphate isomerase: CGZ77_00400.
Step 10: alpha-D-Glucose 6-phosphate <=> beta-D-Glucose 6-phosphate (R02739, EC 5.3.1.9). Catalysed by glucose-6-phosphate isomerase: CGZ77_00400.

## Reaction sequence 4
Step 1: Acetyl-CoA + Oxaloacetate <=> Citrate. Citrate + CoA <=> Acetyl-CoA + H2O + Oxaloacetate (R00351, EC 2.3.3.1, 2.3.3.5). Catalysed by citrate synthase: gltA (CGZ77_06500); 2-methylcitrate synthase: CGZ77_00635.
Step 2: Citrate <=> Isocitrate. Citrate <=> cis-Aconitate + H2O (R01325, EC 4.2.1.3). Catalysed by aconitate hydratase 2 / 2-methylisocitrate dehydratase: acnB (CGZ77_03835). Then: Isocitrate <=> cis-Aconitate + H2O (R01900, EC 4.2.1.3). Catalysed by aconitate hydratase 2 / 2-methylisocitrate dehydratase: acnB. Alternatively: Citrate <=> Isocitrate (R01324, EC 4.2.1.3). Catalysed by aconitate hydratase 2 / 2-methylisocitrate dehydratase: acnB.
Step 3: Isocitrate <=> 2-Oxoglutarate. Isocitrate + NADP+ <=> Oxalosuccinate + NADPH + H+ (R01899, EC 1.1.1.42). Catalysed by isocitrate dehydrogenase: CGZ77_03380. Then: Oxalosuccinate <=> 2-Oxoglutarate + CO2 (R00268, EC 1.1.1.42). Catalysed by isocitrate dehydrogenase: CGZ77_03380. Alternatively: Isocitrate + NADP+ <=> 2-Oxoglutarate + CO2 + NADPH + H+ (R00267, EC 1.1.1.42). Catalysed by isocitrate dehydrogenase: CGZ77_03380.
Step 4: 2-Oxoglutarate + Enzyme N6-(lipoyl)lysine => [Dihydrolipoyllysine-residue succinyltransferase] S-succinyldihydrolipoyllysine. 2-Oxoglutarate + Thiamin diphosphate <=> 3-Carboxy-1-hydroxypropyl-ThPP + CO2 (R00621, EC 1.2.4.2). Catalysed by 2-oxoglutarate dehydrogenase E1 component: CGZ77_06495. Then: 3-Carboxy-1-hydroxypropyl-ThPP + Enzyme N6-(lipoyl)lysine <=> [Dihydrolipoyllysine-residue succinyltransferase] S-succinyldihydrolipoyllysine + Thiamin diphosphate (R03316, EC 1.2.4.2). Catalysed by 2-oxoglutarate dehydrogenase E1 component: CGZ77_06495. Alternatively: 2-Oxoglutarate + Enzyme N6-(lipoyl)lysine <=> [Dihydrolipoyllysine-residue succinyltransferase] S-succinyldihydrolipoyllysine + CO2 (R01700, EC 1.2.4.2). Catalysed by 2-oxoglutarate dehydrogenase E1 component: CGZ77_06495.
Step 5: [Dihydrolipoyllysine-residue succinyltransferase] S-succinyldihydrolipoyllysine => Succinyl-CoA + Enzyme N6-(dihydrolipoyl)lysine. Succinyl-CoA + Enzyme N6-(dihydrolipoyl)lysine <=> CoA + [Dihydrolipoyllysine-residue succinyltransferase] S-succinyldihydrolipoyllysine (R02570, EC 2.3.1.61). Catalysed by 2-oxoglutarate dehydrogenase E2 component (dihydrolipoamide succinyltransferase): CGZ77_06490.
Step 6: Enzyme N6-(dihydrolipoyl)lysine <=> Enzyme N6-(lipoyl)lysine. Enzyme N6-(dihydrolipoyl)lysine + NAD+ <=> Enzyme N6-(lipoyl)lysine + NADH + H+ (R07618, EC 1.8.1.4). Catalysed by dihydrolipoyl dehydrogenase: lpdA (CGZ77_06485), CGZ77_10060, lpdA (CGZ77_11690).
Step 7: Succinyl-CoA <=> Succinate. Succinyl-CoA + Acetate <=> Acetyl-CoA + Succinate (R10343, EC 2.8.3.18). Catalysed by succinyl-CoA:acetate CoA-transferase: CGZ77_07250.
Step 8: Succinate <=> Fumarate. Quinone + Succinate <=> Hydroquinone + Fumarate (R02164, EC 1.3.5.1). Catalysed by succinate dehydrogenase flavoprotein subunit: sdhA (CGZ77_06515); succinate dehydrogenase iron-sulfur subunit: sdhB (CGZ77_06510); succinate dehydrogenase cytochrome b subunit: sdhC (CGZ77_06525); succinate dehydrogenase membrane anchor subunit: sdhD (CGZ77_06520).
Step 9: Fumarate <=> (S)-Malate. (S)-Malate <=> Fumarate + H2O (R01082, EC 4.2.1.2). Catalysed by fumarate hydratase, class I: CGZ77_00330; fumarate hydratase, class II: fumC (CGZ77_00585).
Step 10: (S)-Malate <=> Oxaloacetate. (S)-Malate + NAD+ <=> Oxaloacetate + NADH + H+ (R00342, EC 1.1.1.37). Catalysed by malate dehydrogenase: CGZ77_06530.

## Reaction sequence 5
Step 1: Pyruvate <=> (S)-2-Acetolactate. (S)-2-Acetolactate + CO2 <=> 2 Pyruvate (R00226, EC 2.2.1.6). Catalysed by acetolactate synthase I/II/III large subunit: ilvB (CGZ77_06000); acetolactate synthase I/III small subunit: CGZ77_06005.
Step 2: (S)-2-Acetolactate <=> 3-Hydroxy-3-methyl-2-oxobutanoic acid (R05071, EC 1.1.1.86). Catalysed by ketol-acid reductoisomerase: CGZ77_06015.
Step 3: 3-Hydroxy-3-methyl-2-oxobutanoic acid => (R)-2,3-Dihydroxy-3-methylbutanoate. (R)-2,3-Dihydroxy-3-methylbutanoate + NADP+ <=> 3-Hydroxy-3-methyl-2-oxobutanoic acid + NADPH + H+ (R04440, EC 1.1.1.86). Catalysed by ketol-acid reductoisomerase: CGZ77_06015.
  Alternative to steps 2-3: (S)-2-Acetolactate => (R)-2,3-Dihydroxy-3-methylbutanoate. (R)-2,3-Dihydroxy-3-methylbutanoate + NADP+ <=> (S)-2-Acetolactate + NADPH + H+ (R04439, EC 1.1.1.86). Catalysed by ketol-acid reductoisomerase: CGZ77_06015.
Step 4: (R)-2,3-Dihydroxy-3-methylbutanoate <=> 3-Methyl-2-oxobutanoic acid. (R)-2,3-Dihydroxy-3-methylbutanoate <=> 3-Methyl-2-oxobutanoic acid + H2O (R04441, EC 4.2.1.9). Catalysed by dihydroxy-acid dehydratase: CGZ77_04100.
Step 5: 3-Methyl-2-oxobutanoic acid <=> L-Valine. L-Valine + 2-Oxoglutarate <=> 3-Methyl-2-oxobutanoic acid + L-Glutamate (R01214, EC 2.6.1.42). Catalysed by branched-chain amino acid aminotransferase: CGZ77_07740.
Step 6: New starting compound: 2-Oxobutanoate <=> (S)-2-Aceto-2-hydroxybutanoate. Pyruvate + 2-Oxobutanoate <=> (S)-2-Aceto-2-hydroxybutanoate + CO2 (R08648, EC 2.2.1.6). Catalysed by acetolactate synthase I/II/III large subunit: ilvB; acetolactate synthase I/III small subunit: CGZ77_06005.
Step 7: (S)-2-Aceto-2-hydroxybutanoate <=> (R)-3-Hydroxy-3-methyl-2-oxopentanoate (R05069, EC 1.1.1.86). Catalysed by ketol-acid reductoisomerase: CGZ77_06015.
Step 8: (R)-3-Hydroxy-3-methyl-2-oxopentanoate => (R)-2,3-Dihydroxy-3-methylpentanoate. (R)-2,3-Dihydroxy-3-methylpentanoate + NADP+ <=> (R)-3-Hydroxy-3-methyl-2-oxopentanoate + NADPH + H+ (R05068, EC 1.1.1.86). Catalysed by ketol-acid reductoisomerase: CGZ77_06015.
Step 9: (R)-2,3-Dihydroxy-3-methylpentanoate <=> (S)-3-Methyl-2-oxopentanoic acid. (R)-2,3-Dihydroxy-3-methylpentanoate <=> (S)-3-Methyl-2-oxopentanoic acid + H2O (R05070, EC 4.2.1.9). Catalysed by dihydroxy-acid dehydratase: CGZ77_04100.
Step 10: (S)-3-Methyl-2-oxopentanoic acid <=> L-Isoleucine. L-Isoleucine + 2-Oxoglutarate <=> (S)-3-Methyl-2-oxopentanoic acid + L-Glutamate (R02199, EC 2.6.1.42). Catalysed by branched-chain amino acid aminotransferase: CGZ77_07740.

## Reaction sequence 6
Step 1: 5-Phospho-alpha-D-ribose 1-diphosphate + L-Glutamine <=> 5-Phosphoribosylamine. 5-Phosphoribosylamine + Diphosphate + L-Glutamate <=> L-Glutamine + 5-Phospho-alpha-D-ribose 1-diphosphate + H2O (R01072, EC 2.4.2.14). Catalysed by amidophosphoribosyltransferase: CGZ77_07450.
Step 2: 5-Phosphoribosylamine <=> 5'-Phosphoribosylglycinamide. ATP + 5-Phosphoribosylamine + Glycine <=> ADP + Orthophosphate + 5'-Phosphoribosylglycinamide (R04144, EC 6.3.4.13). Catalysed by phosphoribosylamine---glycine ligase: CGZ77_10895.
Step 3: 5'-Phosphoribosylglycinamide <=> 5'-Phosphoribosyl-N-formylglycinamide. 10-Formyltetrahydrofolate + 5'-Phosphoribosylglycinamide <=> Tetrahydrofolate + 5'-Phosphoribosyl-N-formylglycinamide (R04325, EC 2.1.2.2). Catalysed by phosphoribosylglycinamide formyltransferase 1: CGZ77_10730.
Step 4: 5'-Phosphoribosyl-N-formylglycinamide <=> 2-(Formamido)-N1-(5'-phosphoribosyl)acetamidine. ATP + 5'-Phosphoribosyl-N-formylglycinamide + L-Glutamine + H2O <=> ADP + Orthophosphate + 2-(Formamido)-N1-(5'-phosphoribosyl)acetamidine + L-Glutamate (R04463, EC 6.3.5.3). Catalysed by phosphoribosylformylglycinamidine synthase: purL (CGZ77_00410).
Step 5: 2-(Formamido)-N1-(5'-phosphoribosyl)acetamidine <=> Aminoimidazole ribotide. ATP + 2-(Formamido)-N1-(5'-phosphoribosyl)acetamidine <=> ADP + Orthophosphate + Aminoimidazole ribotide (R04208, EC 6.3.3.1). Catalysed by phosphoribosylformylglycinamidine cyclo-ligase: CGZ77_00610.
Step 6: Aminoimidazole ribotide <=> 5-Carboxyamino-1-(5-phospho-D-ribosyl)imidazole. ATP + Aminoimidazole ribotide + HCO3- <=> ADP + Orthophosphate + 5-Carboxyamino-1-(5-phospho-D-ribosyl)imidazole (R07404, EC 6.3.4.18). Catalysed by 5-(carboxyamino)imidazole ribonucleotide synthase: CGZ77_11040.
Step 7: 5-Carboxyamino-1-(5-phospho-D-ribosyl)imidazole <=> 1-(5-Phospho-D-ribosyl)-5-amino-4-imidazolecarboxylate (R07405, EC 5.4.99.18). Catalysed by 5-(carboxyamino)imidazole ribonucleotide mutase: purE (CGZ77_03970).
Step 8: 1-(5-Phospho-D-ribosyl)-5-amino-4-imidazolecarboxylate <=> 1-(5'-Phosphoribosyl)-5-amino-4-(N-succinocarboxamide)-imidazole. ATP + 1-(5-Phospho-D-ribosyl)-5-amino-4-imidazolecarboxylate + L-Aspartate <=> ADP + Orthophosphate + 1-(5'-Phosphoribosyl)-5-amino-4-(N-succinocarboxamide)-imidazole (R04591, EC 6.3.2.6). Catalysed by phosphoribosylaminoimidazole-succinocarboxamide synthase: CGZ77_07605.
Step 9: 1-(5'-Phosphoribosyl)-5-amino-4-(N-succinocarboxamide)-imidazole <=> 1-(5'-Phosphoribosyl)-5-amino-4-imidazolecarboxamide. 1-(5'-Phosphoribosyl)-5-amino-4-(N-succinocarboxamide)-imidazole <=> Fumarate + 1-(5'-Phosphoribosyl)-5-amino-4-imidazolecarboxamide (R04559, EC 4.3.2.2). Catalysed by adenylosuccinate lyase: CGZ77_02125.
Step 10: 1-(5'-Phosphoribosyl)-5-amino-4-imidazolecarboxamide <=> 1-(5'-Phosphoribosyl)-5-formamido-4-imidazolecarboxamide. 10-Formyltetrahydrofolate + 1-(5'-Phosphoribosyl)-5-amino-4-imidazolecarboxamide <=> Tetrahydrofolate + 1-(5'-Phosphoribosyl)-5-formamido-4-imidazolecarboxamide (R04560, EC 2.1.2.3). Catalysed by phosphoribosylaminoimidazolecarboxamide formyltransferase / IMP cyclohydrolase: CGZ77_04545.
Step 11: 1-(5'-Phosphoribosyl)-5-formamido-4-imidazolecarboxamide <=> IMP. IMP + H2O <=> 1-(5'-Phosphoribosyl)-5-formamido-4-imidazolecarboxamide (R01127, EC 3.5.4.10). Catalysed by phosphoribosylaminoimidazolecarboxamide formyltransferase / IMP cyclohydrolase: CGZ77_04545.

## Reaction sequence 7
Step 1: L-Glutamate <=> L-Glutamyl-tRNA(Glu). tRNA(Glu) + L-Glutamate + ATP <=> L-Glutamyl-tRNA(Glu) + Diphosphate + AMP (R05578, EC 6.1.1.17). Catalysed by glutamyl-tRNA synthetase: CGZ77_11200.
Step 2: L-Glutamyl-tRNA(Glu) <=> (S)-4-Amino-5-oxopentanoate. L-Glutamyl-tRNA(Glu) + NADPH + H+ <=> (S)-4-Amino-5-oxopentanoate + tRNA(Glu) + NADP+ (R04109, EC 1.2.1.70). Catalysed by glutamyl-tRNA reductase: CGZ77_10805.
Step 3: (S)-4-Amino-5-oxopentanoate <=> 5-Aminolevulinate. 5-Aminolevulinate <=> (S)-4-Amino-5-oxopentanoate (R02272, EC 5.4.3.8). Catalysed by glutamate-1-semialdehyde 2,1-aminomutase: hemL (CGZ77_09550).
Step 4: 5-Aminolevulinate <=> Porphobilinogen. 2 5-Aminolevulinate <=> Porphobilinogen + 2 H2O (R00036, EC 4.2.1.24). Catalysed by porphobilinogen synthase: CGZ77_06255.
Step 5: Porphobilinogen <=> Hydroxymethylbilane. 4 Porphobilinogen + H2O <=> Hydroxymethylbilane + 4 Ammonia (R00084, EC 2.5.1.61). Catalysed by hydroxymethylbilane synthase: CGZ77_00235.
Step 6: Hydroxymethylbilane <=> Uroporphyrinogen III. Hydroxymethylbilane <=> Uroporphyrinogen III + H2O (R03165, EC 4.2.1.75). Catalysed by uroporphyrinogen-III synthase: CGZ77_00240.
Step 7: Uroporphyrinogen III <=> Coproporphyrinogen III. Uroporphyrinogen III <=> Coproporphyrinogen III + 4 CO2 (R03197, EC 4.1.1.37). Catalysed by uroporphyrinogen decarboxylase: CGZ77_09805.
Step 8: Coproporphyrinogen III <=> Protoporphyrinogen IX. Coproporphyrinogen III + Oxygen <=> Protoporphyrinogen IX + 2 CO2 + 2 H2O (R03220, EC 1.3.3.3). Catalysed by coproporphyrinogen III oxidase: CGZ77_03795. Alternatively: Coproporphyrinogen III + 2 S-Adenosyl-L-methionine <=> Protoporphyrinogen IX + 2 CO2 + 2 L-Methionine + 2 5'-Deoxyadenosine (R06895, EC 1.3.98.3). Catalysed by oxygen-independent coproporphyrinogen III oxidase: hemN (CGZ77_00905).

Name of this pathway: Metabolic pathways - Neisseria sp. KEM232
KEGG pathway nek01100
Class: Pathway map
